aliphatic glucosinolate biosynthesis, side chain elongation cycle in an organism or community that the file does not name
Subsystem of L_lactis_310 (DriesClose/Validation-PaRMMoSaHN), a genome-scale metabolic model of an organism or community that the file does not name. It holds 3 reactions and 2 genes.

1. (2R,3S)-3-methylmalate:NAD+ oxidoreductase, EC 1.1.1.85
   NAD + D-erythro-3-Methylmalate -> CO2 + NADH + 2-Oxobutyrate  (cytosol)
   Genes: MAHDIM_03780 or MAHDIM_06870

2. 3-Isopropylmalate:NAD+ oxidoreductase, EC 1.1.1.85
   NAD + 3-Isopropylmalate <-> H+ + NADH + 2-isopropyl-3-oxosuccinate  (cytosol)
   Genes: MAHDIM_03780 or MAHDIM_06870

3. 3-isopropylmalate dehydrogenase, EC 1.1.1.85
   NAD + 3-Isopropylmalate -> CO2 + NADH + 4MOP  (cytosol)
   Genes: MAHDIM_03780 or MAHDIM_06870